Taurine and hypotaurine metabolism in Lacticaseibacillus rhamnosus
Subsystem of Lactobacillus rhamnosus strain Lrh11 (Tjmoutinho/Lactobacillus), a genome-scale metabolic model of Lacticaseibacillus rhamnosus. It holds 3 reactions and 4 genes.
The model file names no subsystems; reactions are grouped by the subsystem or pathway that their identifiers have in BiGG, VMH, KEGG or MetaCyc, so a group may be only a fragment of its pathway.

- ATP + Acetate <-> ADP + Acetylphosphate in the cytosol. ATP:acetate phosphotransferase (EC 2.7.2.1, 2.7.2.15), encoded by 47715_._148_._peg_._109 or 47715_._148_._peg_._318.
- Phosphate + Acetyl-CoA <-> CoA + Acetylphosphate in the cytosol. acetyl-CoA:phosphate acetyltransferase (EC 2.3.1.8), encoded by 47715_._148_._peg_._621.
- L-Arginine + Taurine <-> Ornithine + Taurocyamine in the cytosol. L-arginine:taurine amidinotransferase (EC 2.1.4.1), encoded by 47715_._148_._peg_._1585.

Genes: 47715_._148_._peg_._109, 47715_._148_._peg_._318, 47715_._148_._peg_._1585, 47715_._148_._peg_._621